Shewanella_putrefaciens_CN-32_SEED_model (yw595/SEED): Riboflavin, FMN and FAD metabolism
Organism: Shewanella putrefaciens
8 reactions and 8 genes.

reaction | equation | compartment | EC | gene rule | PMID
rxn00300: GTP 7,8-8,9-dihydrolase (pyrophosphate-forming) | 3 H2O + GTP => PPi + Formate + H+ + 2,5-Diamino-6-(5'-phosphoribosylamino)-4-pyrimidineone | cytosol | 3.5.4.25 | (peg.1410) or (peg.2559) | -
rxn02475: 2,5-Diamino-6-hydroxy-4-(5-phosphoribosylamino)-pyrimidine | H2O + H+ + 2,5-Diamino-6-(5'-phosphoribosylamino)-4-pyrimidineone => NH3 + 5-Amino-6--5-phosphoribosylaminouracil | cytosol | 3.5.4.26 | peg.2561 | -
rxn02474: 5-amino-6-(5-phosphoribitylamino)uracil:NADP+ 1'-oxidoreductase | NADP + 5-Amino-6--5-phosphoribitylaminouracil <=> NADPH + H+ + 5-Amino-6--5-phosphoribosylaminouracil | cytosol | 1.1.1.193 | peg.2561 | -
rxn05040: 3,4-Dihydroxy-2-butanone 4-phosphate synthase | D-Ribulose5-phosphate => Formate + H+ + 3-4-dihydroxy-2-butanone4-phosphate | cytosol | 4.1.99.12 | (peg.125) or (peg.1410) or (peg.2559) | -
rxn03080: 6,7-Dimethyl-8-(1-D-ribityl)lumazine:6,7-dimethyl-8-(1-D-ribityl) | 4--1-D-Ribitylamino-5-aminouracil + 3-4-dihydroxy-2-butanone4-phosphate <=> 2 H2O + Phosphate + H+ + 6-7-Dimethyl-8--1-D-ribityllumazine | cytosol | 2.5.1.78 | peg.2558 | -
rxn00048: 6,7-Dimethyl-8-(1-D-ribityl)lumazine:6,7-dimethyl-8-(1-D-ribityl) | 2 6-7-Dimethyl-8--1-D-ribityllumazine => Riboflavin + 4--1-D-Ribitylamino-5-aminouracil | cytosol | 2.5.1.9 | (peg.1843) or (peg.2560) | -
rxn00392: ATP:riboflavin 5'-phosphotransferase | ATP + Riboflavin <=> ADP + FMN | cytosol | 2.7.1.26 | peg.957 | -
rxn00122: ATP:FMN adenylyltransferase | ATP + FMN => PPi + FAD | cytosol | 2.7.7.2 | peg.957 | -